Path2Models BMID000000141891: Naphthalene degradation
Organism: Rhizobium leguminosarum bv. trifolii (strain WSM1325)
6 reactions and 6 genes.
The model assigns no subsystems; reactions are grouped by the KEGG pathway of their KEGG reaction, so a group may be only a fragment of its pathway. Arrows are two-way because the pipeline did not curate directions.

1. salicylate,NADH:oxygen oxidoreductase (1-hydroxylating, decarboxylating), EC 1.14.13.1
   2 H(+) + NADH(2-) + salicylate + dioxygen <=> CO(2) + catechol + H2O + NAD(+)  (intracellular)
   Genes: Rleg_1762 or Rleg_5073 or MetaCyc_GHX2_5135_MONOMER

2. salicylate,NADH:oxygen oxidoreductase (1-hydroxylating,decarboxylating), EC 1.14.13.1
   H(+) + H(+) + NADH(2-) + dioxygen + 3-methylsalicylate <=> 3-methylcatechol + CO(2) + H2O + NAD(+)  (intracellular)
   Genes: Rleg_1762 or Rleg_5073

3. salicylate,NADH:oxygen oxidoreductase (1-hydroxylating,decarboxylating), EC 1.14.13.1
   H(+) + H(+) + NADH(2-) + dioxygen + 4-Hydroxymethylsalicylate <=> 4-Hydroxymethylcatechol + CO(2) + H2O + NAD(+)  (intracellular)
   Genes: Rleg_1762 or Rleg_5073

4. salicylate,NADH:oxygen oxidoreductase (1-hydroxylating,decarboxylating), EC 1.14.13.1
   2 H(+) + NADH(2-) + dioxygen + 4-methylsalicylate <=> CO(2) + H2O + NAD(+) + 4-methylcatechol  (intracellular)
   Genes: Rleg_1762 or Rleg_5073 or MetaCyc_GHX2_5135_MONOMER

5. 1-hydroxymethylnaphthalene:NAD+ oxidoreductase, EC 1.1.1.1
   H(+) + NADH(2-) + 1-naphthaldehyde <=> (1-naphthyl)methanol + NAD(+)  (intracellular)
   Genes: Rleg_0950 or Rleg_2355 or Rleg_4830

6. (2-naphthyl)methanol:NAD+ oxidoreductase, EC 1.1.1.1, 1.1.1.90
   H(+) + NADH(2-) + 2-naphthaldehyde <=> (2-naphthyl)methanol + NAD(+)  (intracellular)
   Genes: Rleg_0950 or Rleg_2355 or Rleg_4830

Genes: Rleg_1762, Rleg_5073, MetaCyc_GHX2_5135_MONOMER, Rleg_0950, Rleg_2355, Rleg_4830